One subsystem of ModelinRefCondition_fadh2_c (bgoli/cbmpy-dev), a genome-scale metabolic model of an organism or community that the file does not name: 35 reactions.
The model file names no subsystems; reactions are grouped by the subsystem or pathway that their identifiers have in BiGG, VMH, KEGG or MetaCyc, so a group may be only a fragment of its pathway.

1. ETOHtpp
   Ethanol [periplasm] ⇌ Ethanol [cytosol]

2. D-fructose transport in via proton symport (periplasm)
   H+ [periplasm] + D-Fructose [periplasm] → H+ [cytosol] + D-Fructose [cytosol]

3. sucrose ABC transporter (periplasm)
   ATP [cytosol] + H2O [cytosol] + Sucrose [periplasm] → ADP [cytosol] + H+ [cytosol] + Phosphate [cytosol] + Sucrose [cytosol]

4. pyruvate transport via diffusion (periplasm to cytosol)
   H+ [periplasm] + Pyruvate [periplasm] ⇌ H+ [cytosol] + Pyruvate [cytosol]

5. spermidine transport in via proton symport
   H+ [periplasm] + Spermidine [periplasm] → H+ [cytosol] + Spermidine [cytosol]

6. alpha-ketoglutarate transport via diffusion (periplasm to cytosol)
   H+ [periplasm] + 2-Oxoglutarate [periplasm] ⇌ H+ [cytosol] + 2-Oxoglutarate [cytosol]

7. Cobalt (Co+2) ABC transporter (periplasm)
   ATP [cytosol] + H2O [cytosol] + Co2+ [periplasm] → ADP [cytosol] + H+ [cytosol] + Phosphate [cytosol] + Co2+ [cytosol]

8. ARGDH
   H2O [cytosol] + L-Arginine [cytosol] + FAD [cytosol] → Ammonium [cytosol] + 5-Guanidino-2-oxopentanoate [cytosol] + FADH2 [extracellular space]

9. Photon transport ext
   Photon [extracellular space] ⇌ Photon [periplasm]

10. Photon transport pp
   Photon [periplasm] ⇌ Photon [cytosol]

11. Copper (Cu+2) ABC transporter (periplasm)
   ATP [cytosol] + H2O [cytosol] + Cu2+ [periplasm] → ADP [cytosol] + H+ [cytosol] + Phosphate [cytosol] + Cu2+ [cytosol]

12. Copper (Cu+2) ABC transporter (periplasm), EC 3.6.3, 3.6.3.4
   ATP [cytosol] + H2O [cytosol] + Cu2+ [cytosol] → ADP [cytosol] + H+ [cytosol] + Phosphate [cytosol] + Cu2+ [thylakoid lumen]

13. Active co2 transporter facilitator (tilacoide)
   3 H+ [cytosol] + H2O [cytosol] + NADPH [cytosol] + Plastoquinone [thylakoid lumen] + CO2 [periplasm] → NADP+ [cytosol] + Bicarbonate [cytosol] + 3 H+ [thylakoid lumen] + Plastoquinol [thylakoid lumen]

14. succinate transport via diffusion (periplasm to cytosol)
   H+ [periplasm] + Succinate [periplasm] ⇌ H+ [cytosol] + Succinate [cytosol]

15. SUCD2pp
   Plastoquinone [periplasm] + FADH2 [extracellular space] → Plastoquinol [periplasm] + FAD [cytosol]

16. glycine transport via ABC system
   ATP [cytosol] + H2O [cytosol] + Glycine [periplasm] → ADP [cytosol] + H+ [cytosol] + Phosphate [cytosol] + Glycine [cytosol]

17. Glucosylglycerol transport via diffusion (extracellular to periplasm)
   2-(beta-D-Glucosyl)-sn-glycerol [extracellular space] ⇌ 2-(beta-D-Glucosyl)-sn-glycerol [periplasm]

18. Glucosylglycerol ABC transporter (periplasm)
   ATP [cytosol] + H2O [cytosol] + 2-(beta-D-Glucosyl)-sn-glycerol [periplasm] → ADP [cytosol] + H+ [cytosol] + Phosphate [cytosol] + 2-(beta-D-Glucosyl)-sn-glycerol [cytosol]

19. pyruvate transport via diffusion (periplasm to cytosol)
   H+ [periplasm] + Citrate [periplasm] ⇌ H+ [cytosol] + Citrate [cytosol]

20. SUCD2u
   Plastoquinone [thylakoid lumen] + FADH2 [extracellular space] → Plastoquinol [thylakoid lumen] + FAD [cytosol]

21. Ni (Ni+2) transport via diffusion (extracellular to periplasm)
   nickel [extracellular space] ⇌ nickel [periplasm]

22. Nickle (Ni+2) ABC transporter (periplasm)
   ATP [cytosol] + H2O [cytosol] + nickel [periplasm] → ADP [cytosol] + H+ [cytosol] + Phosphate [cytosol] + nickel [cytosol]

23. L-serine transport via ABC system (periplasm)
   ATP [cytosol] + H2O [cytosol] + L-Serine [periplasm] → ADP [cytosol] + H+ [cytosol] + Phosphate [cytosol] + L-Serine [cytosol]

24. NDH2_pp
   H+ [cytosol] + NADH [cytosol] + Plastoquinone [periplasm] → NAD+ [cytosol] + Plastoquinol [periplasm]

25. Malate transport via diffusion (periplasm to cytosol)
   H+ [periplasm] + L-Malate [periplasm] ⇌ H+ [cytosol] + L-Malate [cytosol]

26. Potasium transport via diffusion (extracellular to periplasm)
   potassium [extracellular space] ⇌ potassium [periplasm]

27. Potasium ireversible transport (periplasm)
   H+ [periplasm] + potassium [periplasm] → H+ [cytosol] + potassium [cytosol]

28. TRAP system glutamate simport (periplasm)
   H+ [periplasm] + L-Glutamate [periplasm] → H+ [cytosol] + L-Glutamate [cytosol]

29. fumarate transport via diffusion (periplasm to cytosol)
   H+ [periplasm] + Fumarate [periplasm] ⇌ H+ [cytosol] + Fumarate [cytosol]

30. Active co2 transporter facilitator (periplasm)
   3 H+ [cytosol] + H2O [cytosol] + NADPH [cytosol] + Plastoquinone [periplasm] + CO2 [periplasm] → NADP+ [cytosol] + Bicarbonate [cytosol] + 3 H+ [periplasm] + Plastoquinol [periplasm]

31. O2 transport (diffusion), pp
   O2 [periplasm] ⇌ O2 [cytosol]

32. BiomassPept
   Peptidoglycan subunit of Synechocystis sp. PCC8603 [periplasm] + 0.83 ATP [cytosol] + 0.83 H2O [cytosol] → 0.83 ADP [cytosol] + 0.83 Phosphate [cytosol] + 0.83 H+ [cytosol] + Biomass Peptidoglycan [periplasm]

33. 23DBtex
   butane-2,3-diol [extracellular space] ⇌ butane-2,3-diol [periplasm]

34. 23DBtpp
   butane-2,3-diol [periplasm] ⇌ butane-2,3-diol [cytosol]

35. iron (III) transport via ABC system, EC 3.6.3.30
   ATP [cytosol] + H2O [cytosol] + Fe3+ [periplasm] → ADP [cytosol] + H+ [cytosol] + Phosphate [cytosol] + Fe3+ [cytosol]

Subsystem: Transport